One subsystem of 374_genome (pavan-kumar-s/community_modelling), a genome-scale metabolic model of an organism or community that the file does not name: 21 reactions and 5 genes.

1. Acetyl-CoA:formate C-acetyltransferase, EC 2.3.1.54
   Pyruvate + CoA -> Formate + Acetyl-CoA  (cytosol)
   Genes: NODE_1_162563_164569

2. acetaldehyde:NAD+ oxidoreductase (CoA-acetylating), EC 1.2.1.10
   NAD + CoA + Acetaldehyde <-> H+ + NADH + Acetyl-CoA  (cytosol)
   Genes: NODE_1_790732_788147

3. Ethanol:NAD+ oxidoreductase, EC 1.1.1.1
   NAD + Ethanol <-> H+ + NADH + Acetaldehyde  (cytosol)
   Genes: NODE_1_530191_531333 or NODE_2_490774_489746

4. Glycerol:NAD+ oxidoreductase, EC 1.1.1.1
   NAD + Glycerol <-> H+ + NADH + D-Glyceraldehyde  (cytosol)
   Genes: NODE_1_530191_531333 or NODE_2_490774_489746

5. butanal:NAD+ oxidoreductase (CoA-acylating), EC 1.2.1.57
   NAD + CoA + Butanal <-> H+ + NADH + Butyryl-CoA  (cytosol)
   Genes: NODE_1_790732_788159

6. Retinol:NAD+ oxidoreductase, EC 1.1.1.1
   NAD + Retinol <-> H+ + NADH + Retinal  (cytosol)
   Genes: NODE_1_530191_531333 or NODE_2_490774_489746

7. Propane-1,3-diol:NAD+ 1-oxidoreductase, EC 1.1.1.1
   H+ + NADH + Propanal <-> NAD + Optal  (cytosol)
   Genes: NODE_1_530191_531333 or NODE_2_490774_489746

8. Phenylethylalcohol:NAD+ oxidoreductase, EC 1.1.1.1
   NAD + 2-phenylethanol <-> H+ + NADH + alpha-Tolualdehyde  (cytosol)
   Genes: NODE_1_530191_531333 or NODE_2_490774_489746

9. 4-Hydroxyphenylethanol:NAD+ oxidoreductase, EC 1.1.1.1
   NAD + Tyrosol <-> H+ + NADH + 4-Hydroxyphenylacetaldehyde  (cytosol)
   Genes: NODE_1_530191_531333 or NODE_2_490774_489746

10. rxn03282, EC 1.1.1.1
   NAD + 5beta-Cholestane-3alpha,7alpha,26-triol <-> H+ + NADH + 3alpha,7alpha-Dihydroxy-5beta-cholestan-26-al  (cytosol)
   Genes: NODE_1_530191_531333 or NODE_2_490774_489746

11. 3,4-Dihydroxyphenylethyleneglycol:NAD+ oxidoreductase, EC 1.1.1.1
   NAD + 3,4-Dihydroxyphenylethyleneglycol <-> H+ + NADH + 3,4-Dihydroxymandelaldehyde  (cytosol)
   Genes: NODE_1_530191_531333 or NODE_2_490774_489746

12. 3-Methylbutanol:NAD(P) oxidoreductase, EC 1.1.1.1
   NAD + Isoamyl alcohol <-> H+ + NADH + 3-Methylbutanal  (cytosol)
   Genes: NODE_1_530191_531333 or NODE_2_490774_489746

13. 1-hydroxymethylnaphthalene:NAD+ oxidoreductase, EC 1.1.1.1
   NAD + 1-Naphthalenemethanol <-> H+ + NADH + 1-Naphthaldehyde  (cytosol)
   Genes: NODE_1_530191_531333 or NODE_2_490774_489746

14. (2-naphthyl)methanol:NAD+ oxidoreductase, EC 1.1.1.1
   NAD + (2-Naphthyl)methanol <-> H+ + NADH + 2-Naphthaldehyde  (cytosol)
   Genes: NODE_1_530191_531333 or NODE_2_490774_489746

15. propanoyl-CoA:formate C-propanoyltransferase, EC 2.3.1.54
   CoA + 2-Oxobutyrate -> Formate + Propionyl-CoA  (cytosol)
   Genes: NODE_1_162563_164569

16. Trichloroethanol:NAD+ oxidoreductase, EC 1.1.1.1
   H+ + NADH + Chloral hydrate -> H2O + NAD + Trichloroethanol  (cytosol)
   Genes: NODE_1_530191_531333 or NODE_2_490774_489746

17. alcophosphamide:NAD+ oxidoreductase, EC 1.1.1.1
   H+ + NADH + Aldophosphamide <-> NAD + Alcophosphamide  (cytosol)
   Genes: NODE_1_530191_531333 or NODE_2_490774_489746

18. 2-phenyl-1,3-propanediol monocarbamate:NAD+ oxidoreductase, EC 1.1.1.1
   NAD + 2-Phenyl-1,3-propanediol monocarbamate <-> H+ + NADH + 3-Carbamoyl-2-phenylpropionaldehyde  (cytosol)
   Genes: NODE_1_530191_531333 or NODE_2_490774_489746

19. 4-hydroxy-5-phenyltetrahydro-1,3-oxazin-2-one:NAD+ oxidoreductase, EC 1.1.1.1
   NAD + 4-Hydroxy-5-phenyltetrahydro-1,3-oxazin-2-one <-> H+ + NADH + 5-Phenyl-1,3-oxazinane-2,4-dione  (cytosol)
   Genes: NODE_1_530191_531333 or NODE_2_490774_489746

20. trans-3-Chloro-2-propene-1-ol:NAD+ oxidoreductase, EC 1.1.1.1
   NAD + trans-3-Chloro-2-propene-1-ol <-> H+ + NADH + 3-Chloroallyl aldehyde  (cytosol)
   Genes: NODE_1_530191_531333 or NODE_2_490774_489746

21. cis-3-Chloro-2-propene-1-ol:NAD+ oxidoreductase, EC 1.1.1.1
   NAD + cis-3-Chloro-2-propene-1-ol <-> H+ + NADH + cis-3-Chloroallyl aldehyde  (cytosol)
   Genes: NODE_1_530191_531333 or NODE_2_490774_489746

Genes: NODE_1_162563_164569, NODE_1_790732_788147, NODE_1_530191_531333, NODE_2_490774_489746, NODE_1_790732_788159

Subsystem: pyruvate fermentation to ethanol I